Pyrimidine catabolism in Bacillus cereus BAG6O 2
Subsystem of AGORA2 Bacillus cereus BAG6O 2, a genome-scale metabolic model of Bacillus cereus BAG6O 2, version 2.01. It holds 21 reactions and 29 genes.

1. ATP:2-deoxy-5-hydroxymethylcytidine-5-diphosphate phosphotransferase (2DOHMC5DPT)
   2-Deoxy-5-hydroxymethylcytidine-5-diphosphate + ATP ⇌ 2-Deoxy-5-hydroxymethylcytidine-5-triphosphate + ADP  (cytosol)
   Genes: WP_002064527.1

2. Cytosine Deaminase (CSND), EC 3.5.4.1
   cytosine + Water + proton → Ammonium + uracil  (cytosol)
   Genes: IEM_RS09905

3. Pyrimidine-Nucleoside Phosphorylase (Uracil) (PYNP2r), EC 2.4.2.2, 2.4.2.3
   hydrogenphosphate + Uridine ⇌ alpha-D-Ribose 1-phosphate + uracil  (cytosol)
   Genes: IEM_RS17325 or IEM_RS07935 or WP_002202407.1 or WP_002111631.1

4. pyrimidine nucleoside phosphorylase cytosine (PYNP1r), EC 2.4.2.2
   cytosine + alpha-D-Ribose 1-phosphate ⇌ Cytidine + hydrogenphosphate  (cytosol)
   Genes: WP_002111631.1 or WP_002202407.1 or IEM_RS07935 or IEM_RS17325

5. Cytidine Deaminase (CYTD), EC 3.5.4.5
   Cytidine + Water + proton → Ammonium + Uridine  (cytosol)
   Genes: (WP_002111886.1 or IEM_RS17320 or IEM_RS08985 or WP_002158324.1) or IEM_RS08400

6. dCTP aminohydrolase (dUMP-forming) (DCTPAH)
   dCTP + 2 Water → dUMP + Ammonium + Diphosphate  (cytosol)
   Genes: IEM_RS17320 or WP_002111886.1 or WP_002158324.1 or IEM_RS08985

7. 5-Nucleotidase (dUMP) (NTD1), EC 3.1.3.5, 3.1.3.89
   dUMP + Water → Deoxyuridine + hydrogenphosphate  (cytosol)
   Genes: IEM_RS08010

8. NAD dependent dihydoorotic acid dehydrogenase (DHORDnad)
   (S)-dihydroorotate + Nicotinamide adenine dinucleotide → proton + Nicotinamide adenine dinucleotide - reduced + Orotate  (cytosol)
   Genes: 1053193.3.1434_11.peg or 1053193.3.1435_10.peg

9. Dihydropyrimidinase (5, 6-Dihydrouracil) (DHPM1), EC 3.5.2.2
   5,6-dihydrouracil + Water → N-carbamoyl-beta-alaninate + proton  (cytosol)
   Genes: IEM_RS04730 or IEM_RS01065 or IEM_RS15715

10. DUTP Diphosphatase (DUTPDP), EC 3.6.1.-, 3.6.1.23, 3.6.1.9
   dUTP + Water → dUMP + proton + Diphosphate  (cytosol)
   Genes: IEM_RS22785 or IEM_RS19540 or WP_002201211.1 or WP_002203159.1 or WP_002113459.1 or IEM_RS24430 or WP_002110185.1 or IEM_RS01155

11. 5-Methylcytosine aminohydrolase (MCSNAH1r), EC 3.5.4.1
   5-Methylcytosine + Water + proton → Ammonium + Thymine  (cytosol)
   Genes: IEM_RS09905

12. 5, 6-Dihydrothymine:NAD+ Oxidoreductase (r0330), EC 1.3.1.1
   proton + Nicotinamide adenine dinucleotide - reduced + Thymine → 5,6-dihydrothymine + Nicotinamide adenine dinucleotide  (cytosol)
   Genes: IEM_RS02520 or WP_002110456.1

13. Dihydropyrimidinase (Dihydrothymine) (DHPM2), EC 3.5.2.2
   5,6-dihydrothymine + Water → 3-Ureidoisobutyrate + proton  (cytosol)
   Genes: IEM_RS15715 or IEM_RS01065 or IEM_RS04730

14. 5-Nucleotidase (UMP) (NTD2), EC 3.1.3.5
   Water + UMP → hydrogenphosphate + Uridine  (cytosol)
   Genes: IEM_RS08010

15. 5-Nucleotidase (CMP) (NTD4), EC 3.1.3.5, 3.1.3.91
   CMP + Water → Cytidine + hydrogenphosphate  (cytosol)
   Genes: IEM_RS08010

16. 5-Nucleotidase (dTMP) (NTD5), EC 3.1.3.35, 3.1.3.5, 3.1.3.89
   dTMP + Water → hydrogenphosphate + Thymidine  (cytosol)
   Genes: IEM_RS08010

17. 5, 6-Dihydrouracil:NAD+ Oxidoreductase (r0236), EC 1.3.1.1
   5,6-dihydrouracil + Nicotinamide adenine dinucleotide → proton + Nicotinamide adenine dinucleotide - reduced + uracil  (cytosol)
   Genes: WP_002110456.1 or IEM_RS02520

18. dCMP deaminase irreversible (DCMPDAi)
   dCMP + Water + proton → dUMP + Ammonium  (cytosol)
   Genes: IEM_RS09140

19. Deoxycytidine Deaminase (DCYTD), EC 3.5.4.5
   Deoxycytidine + Water + proton → Deoxyuridine + Ammonium  (cytosol)
   Genes: (WP_002111886.1 or IEM_RS17320 or IEM_RS08985 or WP_002158324.1) or IEM_RS08400

20. 5-Nucleotidase (dCMP) (NTD3), EC 3.1.3.5, 3.1.3.89
   dCMP + Water → Deoxycytidine + hydrogenphosphate  (cytosol)
   Genes: IEM_RS08010

21. ATP:Deoxycitidine 5-Phosphotransferase (r0377), EC 2.7.1.74
   ATP + Deoxycytidine → ADP + dCMP + proton  (cytosol)
   Genes: WP_002107272.1

Genes: WP_002064527.1, IEM_RS09905, WP_002111886.1, IEM_RS17320, IEM_RS08985, WP_002158324.1, IEM_RS08400, IEM_RS09140, 1053193.3.1434_11.peg, 1053193.3.1435_10.peg, IEM_RS04730, IEM_RS01065, IEM_RS15715, IEM_RS22785, IEM_RS19540, WP_002201211.1, WP_002203159.1, WP_002113459.1, IEM_RS24430, WP_002110185.1, IEM_RS01155, IEM_RS08010, WP_002111631.1, WP_002202407.1, IEM_RS07935, IEM_RS17325, WP_002110456.1, IEM_RS02520, WP_002107272.1